A KEGG organism pathway
Organism: Homoserinimonas hongtaonis (Prokaryotes > Bacteria > Actinomycetota > Homoserinimonas) (part 2 of 2)
Derived from the reference map by orthology, which does not show that the pathway is active here.

## Further reactions
* L-Glutamyl-tRNA(Glu) <=> (S)-4-Amino-5-oxopentanoate. L-Glutamyl-tRNA(Glu) + NADPH + H+ <=> (S)-4-Amino-5-oxopentanoate + tRNA(Glu) + NADP+ (R04109, EC 1.2.1.70). Catalysed by glutamyl-tRNA reductase: C2138_06295.
* (S)-4-Amino-5-oxopentanoate <=> 5-Aminolevulinate. 5-Aminolevulinate <=> (S)-4-Amino-5-oxopentanoate (R02272, EC 5.4.3.8). Catalysed by glutamate-1-semialdehyde 2,1-aminomutase: C2138_05350, hemL (C2138_06255).
* 5-Aminolevulinate <=> Porphobilinogen. 2 5-Aminolevulinate <=> Porphobilinogen + 2 H2O (R00036, EC 4.2.1.24). Catalysed by porphobilinogen synthase: C2138_06260.
* Porphobilinogen <=> Hydroxymethylbilane. 4 Porphobilinogen + H2O <=> Hydroxymethylbilane + 4 Ammonia (R00084, EC 2.5.1.61). Catalysed by hydroxymethylbilane synthase: C2138_06270.
* Hydroxymethylbilane <=> Uroporphyrinogen III. Hydroxymethylbilane <=> Uroporphyrinogen III + H2O (R03165, EC 4.2.1.75). Catalysed by uroporphyrinogen-III synthase: C2138_00250, C2138_06265.
* Isocitrate <=> Glyoxylate. Isocitrate <=> Succinate + Glyoxylate (R00479, EC 4.1.3.1). Catalysed by isocitrate/methylisocitrate lyase: C2138_03480.
* 3-Phospho-D-glycerate <=> 3-Phosphonooxypyruvate. 3-Phospho-D-glycerate + NAD+ <=> 3-Phosphonooxypyruvate + NADH + H+ (R01513, EC 1.1.1.95). Catalysed by D-3-phosphoglycerate dehydrogenase / 2-oxoglutarate reductase: C2138_09250.
* D-Fructose 6-phosphate <=> D-Fructose 1,6-bisphosphate. Diphosphate + D-Fructose 6-phosphate <=> Orthophosphate + D-Fructose 1,6-bisphosphate (R00764, EC 2.7.1.90). Catalysed by ATP-dependent phosphofructokinase / diphosphate-dependent phosphofructokinase: C2138_00265.
* D-Ribose 5-phosphate <=> 5-Phospho-alpha-D-ribose 1-diphosphate. ATP + D-Ribose 5-phosphate <=> AMP + 5-Phospho-alpha-D-ribose 1-diphosphate (R01049, EC 2.7.6.1). Catalysed by ribose-phosphate pyrophosphokinase: C2138_09905.
* L-Serine <=> O-Acetyl-L-serine. L-Serine + Acetyl-CoA <=> O-Acetyl-L-serine + CoA (R00586, EC 2.3.1.30). Catalysed by serine O-acetyltransferase: cysE (C2138_11780).
* Hydrogen sulfide + O-Acetyl-L-serine <=> Acetate + L-Cysteine. O-Acetyl-L-serine + Hydrogen sulfide <=> L-Cysteine + Acetate (R00897, EC 2.5.1.47). Catalysed by cysteine synthase: cysK (C2138_11785).
* L-Serine <=> 5,10-Methylenetetrahydromethanopterin. L-Serine + 5,6,7,8-Tetrahydromethanopterin <=> 5,10-Methylenetetrahydromethanopterin + Glycine + H2O (R09099, EC 2.1.2.1). Catalysed by glycine hydroxymethyltransferase: C2138_01405.
* 2-Phospho-D-glycerate <=> 3-Phospho-D-glycerate (R01518, EC 5.4.2.11). Catalysed by 2,3-bisphosphoglycerate-dependent phosphoglycerate mutase: C2138_01575.
* alpha-D-Glucose 6-phosphate <=> beta-D-Fructose 6-phosphate (R02740, EC 5.3.1.9). Catalysed by glucose-6-phosphate isomerase: C2138_06460.
* 2,5-Dihydroxybenzoate <=> Maleylpyruvate. 2,5-Dihydroxybenzoate + Oxygen <=> Maleylpyruvate (R02656, EC 1.13.11.4). Catalysed by gentisate 1,2-dioxygenase: C2138_00730.
* 3-Fumarylpyruvate <=> Fumarate + Pyruvate. 3-Fumarylpyruvate + H2O <=> Fumarate + Pyruvate (R01085, EC 3.7.1.5). Catalysed by acylpyruvate hydrolase: C2138_01190.
* 3,4-Dihydroxybenzoate <=> 3-Carboxy-cis,cis-muconate. 3,4-Dihydroxybenzoate + Oxygen <=> 3-Carboxy-cis,cis-muconate (R01631, EC 1.13.11.3). Catalysed by protocatechuate 3,4-dioxygenase, alpha subunit: pcaG (C2138_04070); protocatechuate 3,4-dioxygenase, beta subunit: pcaH (C2138_04065).
* 4-Hydroxybenzoate <=> 3,4-Dihydroxybenzoate. 4-Hydroxybenzoate + Oxygen + NADPH + H+ <=> 3,4-Dihydroxybenzoate + NADP+ + H2O (R01298, EC 1.14.13.2). Catalysed by p-hydroxybenzoate 3-monooxygenase: C2138_01930.
* 3-Hydroxybenzoate <=> 2,5-Dihydroxybenzoate. 3-Hydroxybenzoate + Oxygen + NADH + H+ <=> 2,5-Dihydroxybenzoate + NAD+ + H2O (R02589, EC 1.14.13.24). Catalysed by 3-hydroxybenzoate 6-monooxygenase: C2138_00735.
* 2,3-Dihydroxytoluene <=> 2-Hydroxy-6-keto-2,4-heptadienoate. 2,3-Dihydroxytoluene + Oxygen <=> 2-Hydroxy-6-keto-2,4-heptadienoate (R04089, EC 1.13.11.2). Catalysed by catechol 2,3-dioxygenase: C2138_12095, C2138_12830.
* Formaldehyde <=> Formate. Formaldehyde + NAD+ + H2O <=> Formate + NADH + H+ (R00604, EC 1.2.1.46). Catalysed by glutathione-independent formaldehyde dehydrogenase: C2138_00550.
* S-(Hydroxymethyl)glutathione <=> S-Formylglutathione. S-(Hydroxymethyl)glutathione + NAD+ <=> S-Formylglutathione + NADH + H+ (R06983, EC 1.1.1.284). Catalysed by S-(hydroxymethyl)glutathione dehydrogenase / alcohol dehydrogenase: C2138_00755, C2138_00825.
* 3-Hydroxybenzaldehyde <=> 3-Hydroxybenzoate. 3-Hydroxybenzaldehyde + NAD+ + H2O <=> 3-Hydroxybenzoate + NADH + H+ (R07667, EC 1.2.1.28). Catalysed by benzaldehyde dehydrogenase (NAD): C2138_10440.
* 4-Hydroxybenzaldehyde <=> 4-Hydroxybenzoate. 4-Hydroxybenzaldehyde + NAD+ + H2O <=> 4-Hydroxybenzoate + NADH + H+ (R01293, EC 1.2.1.28). Catalysed by benzaldehyde dehydrogenase (NAD): C2138_10440.
* D-Gluconic acid <=> 6-Phospho-D-gluconate. ATP + D-Gluconic acid <=> ADP + 6-Phospho-D-gluconate (R01737, EC 2.7.1.12). Catalysed by gluconokinase: C2138_09880.
* L-Aspartate 4-semialdehyde <=> (2S,4S)-4-Hydroxy-2,3,4,5-tetrahydrodipicolinate. L-Aspartate 4-semialdehyde + Pyruvate <=> (2S,4S)-4-Hydroxy-2,3,4,5-tetrahydrodipicolinate + H2O (R10147, EC 4.3.3.7). Catalysed by 4-hydroxy-tetrahydrodipicolinate synthase: dapA (C2138_04485).
* 3-Oxopimeloyl-CoA <=> Glutaryl-CoA. 3-Oxopimeloyl-CoA + CoA <=> Glutaryl-CoA + Acetyl-CoA (R05586, EC 2.3.1.16). Catalysed by acetyl-CoA acyltransferase: C2138_07000.
* Urea <=> HCO3- + Ammonia. Urea + 2 H2O <=> HCO3- + 2 Ammonia (R13420, EC 3.5.1.5). Catalysed by urease subunit alpha: ureC (C2138_04885), C2138_05215; urease subunit beta: C2138_04880, ureB (C2138_05210); urease subunit gamma: C2138_04870, C2138_05205.
* Ammonia <=> L-Glutamine. ATP + L-Glutamate + Ammonia <=> ADP + Orthophosphate + L-Glutamine (R00253, EC 6.3.1.2). Catalysed by glutamine synthetase: C2138_02795, glnA (C2138_07135), glnA (C2138_07145), C2138_07410.
* Acrylic acid <=> Acrylamide. Acrylic acid + Ammonia <=> Acrylamide + H2O (R05551, EC 3.5.1.4). Catalysed by amidase: C2138_03865.
* O-Succinyl-L-homoserine + Hydrogen sulfide <=> L-Homocysteine + Succinate (R01288, EC 2.5.1.48). Catalysed by cystathionine gamma-synthase: C2138_10600.
* 3-Oxoadipate <=> 2-Maleylacetate. 3-Oxoadipate + NAD+ <=> 2-Maleylacetate + NADH + H+ (R02988, EC 1.3.1.32). Catalysed by maleylacetate reductase: C2138_00780.
* 3-Oxoadipate <=> 2-Maleylacetate. 3-Oxoadipate + NADP+ <=> 2-Maleylacetate + NADPH + H+ (R02989, EC 1.3.1.32). Catalysed by maleylacetate reductase: C2138_00780.
* 3-Oxoadipate <=> 3-Oxoadipyl-CoA. Succinyl-CoA + 3-Oxoadipate <=> Succinate + 3-Oxoadipyl-CoA (R02990, EC 2.8.3.6). Catalysed by 3-oxoadipate CoA-transferase, alpha subunit: C2138_04090; 3-oxoadipate CoA-transferase, beta subunit: C2138_04095.
* Thiosulfate <=> Sulfite. Thiosulfate + Cyanide ion <=> Sulfite + Thiocyanate (R01931, EC 2.8.1.1). Catalysed by thiosulfate/3-mercaptopyruvate sulfurtransferase: C2138_06975.
* D-Glucose 1-phosphate <=> UDP-glucose. UTP + D-Glucose 1-phosphate <=> Diphosphate + UDP-glucose (R00289, EC 2.7.7.9). Catalysed by UTP--glucose-1-phosphate uridylyltransferase: galU (C2138_10280).
* UDP-glucose <=> UDP-glucuronate. UDP-glucose + H2O + 2 NAD+ <=> UDP-glucuronate + 2 NADH + 2 H+ (R00286, EC 1.1.1.22). Catalysed by UDPglucose 6-dehydrogenase: C2138_02690.
* O-Phospho-L-serine <=> L-Serine. O-Phospho-L-serine + H2O <=> L-Serine + Orthophosphate (R00582, EC 3.1.3.3). Catalysed by phosphoserine phosphatase: serB (C2138_06380).
* Ethanol <=> Acetaldehyde. Ethanol + NAD+ <=> Acetaldehyde + NADH + H+ (R00754, EC 1.1.1.1). Catalysed by S-(hydroxymethyl)glutathione dehydrogenase / alcohol dehydrogenase: C2138_00755, C2138_00825; alcohol dehydrogenase, propanol-preferring: C2138_09045.
* D-Fructose 1-phosphate <=> Glycerone phosphate. D-Fructose 1-phosphate <=> Glycerone phosphate + D-Glyceraldehyde (R02568, EC 4.1.2.13). Catalysed by fructose-bisphosphate aldolase, class II: C2138_09655.
* alpha-D-Glucose <=> beta-D-Glucose (R01602, EC 5.1.3.3). Catalysed by aldose 1-epimerase: C2138_01435.
* beta-D-Glucose <=> beta-D-Glucose 6-phosphate. ATP + beta-D-Glucose <=> ADP + beta-D-Glucose 6-phosphate (R01600, EC 2.7.1.2). Catalysed by glucokinase: C2138_04285; glucokinase: C2138_01375, C2138_05720.
* beta-D-Glucose <=> beta-D-Glucose 6-phosphate. Polyphosphate + beta-D-Glucose <=> Polyphosphate + beta-D-Glucose 6-phosphate (R02187, EC 2.7.1.63). Catalysed by polyphosphate glucokinase: C2138_07170.
* alpha-D-Glucose <=> alpha-D-Glucose 6-phosphate. ATP + alpha-D-Glucose <=> ADP + alpha-D-Glucose 6-phosphate (R01786, EC 2.7.1.2). Catalysed by glucokinase: C2138_04285; glucokinase: C2138_01375, C2138_05720.
* alpha-D-Glucose <=> alpha-D-Glucose 6-phosphate. Polyphosphate + alpha-D-Glucose <=> Polyphosphate + alpha-D-Glucose 6-phosphate (R02189, EC 2.7.1.63). Catalysed by polyphosphate glucokinase: C2138_07170.
* D-Glucose 1-phosphate <=> alpha-D-Glucose 6-phosphate (R00959, EC 5.4.2.2). Catalysed by phosphoglucomutase: C2138_00415.
* Butanal <=> Butanoyl-CoA. Butanal + CoA + NAD+ <=> Butanoyl-CoA + NADH + H+ (R01172, EC 1.2.1.10). Catalysed by acetaldehyde dehydrogenase: C2138_13075.
* Benzoyl phosphate <=> Benzoate. Benzoyl phosphate + H2O <=> Benzoate + Orthophosphate (R01421, EC 3.6.1.7). Catalysed by acylphosphatase: C2138_10195.
* L-Homoserine <=> O-Phospho-L-homoserine. ATP + L-Homoserine <=> ADP + O-Phospho-L-homoserine (R01771, EC 2.7.1.39). Catalysed by homoserine kinase: C2138_03980.
* O-Phospho-L-homoserine <=> L-Threonine. O-Phospho-L-homoserine + H2O <=> L-Threonine + Orthophosphate (R01466, EC 4.2.3.1). Catalysed by threonine synthase: C2138_03975, C2138_04215.
* L-Threonine <=> Glycine. L-Threonine <=> Glycine + Acetaldehyde (R00751, EC 4.1.2.48). Catalysed by threonine aldolase: C2138_12625.
* L-Homoserine <=> L-Aspartate 4-semialdehyde. L-Homoserine + NAD+ <=> L-Aspartate 4-semialdehyde + NADH + H+ (R01773, EC 1.1.1.3). Catalysed by homoserine dehydrogenase: C2138_03970.
* L-Homoserine <=> L-Aspartate 4-semialdehyde. L-Homoserine + NADP+ <=> L-Aspartate 4-semialdehyde + NADPH + H+ (R01775, EC 1.1.1.3). Catalysed by homoserine dehydrogenase: C2138_03970.
* L-Homoserine <=> O-Succinyl-L-homoserine. Succinyl-CoA + L-Homoserine <=> CoA + O-Succinyl-L-homoserine (R01777, EC 2.3.1.46). Catalysed by homoserine O-acetyltransferase/O-succinyltransferase: C2138_03805.
* 3-Hydroxy-9,10-secoandrosta-1,3,5(10)-triene-9,17-dione <=> 3,4-Dihydroxy-9,10-secoandrosta-1,3,5(10)-triene-9,17-dione. 3-Hydroxy-9,10-secoandrosta-1,3,5(10)-triene-9,17-dione + Reduced FMN + Oxygen <=> 3,4-Dihydroxy-9,10-secoandrosta-1,3,5(10)-triene-9,17-dione + FMN + H2O (R09819, EC 1.14.14.12). Catalysed by 3-hydroxy-9,10-secoandrosta-1,3,5(10)-triene-9,17-dione monooxygenase: C2138_12235.
* 4-Hydroxyphenylacetate <=> 3,4-Dihydroxyphenylacetate. 4-Hydroxyphenylacetate + Oxygen + NADH + H+ <=> 3,4-Dihydroxyphenylacetate + NAD+ + H2O (R02698, EC 1.14.14.9). Catalysed by 4-hydroxyphenylacetate 3-monooxygenase: C2138_00815.
* N-Succinyl-LL-2,6-diaminoheptanedioate <=> LL-2,6-Diaminoheptanedioate. N-Succinyl-LL-2,6-diaminoheptanedioate + H2O <=> Succinate + LL-2,6-Diaminoheptanedioate (R02734, EC 3.5.1.18). Catalysed by succinyl-diaminopimelate desuccinylase: C2138_09395.
* LL-2,6-Diaminoheptanedioate <=> meso-2,6-Diaminoheptanedioate (R02735, EC 5.1.1.7). Catalysed by diaminopimelate epimerase: C2138_04555.
* meso-2,6-Diaminoheptanedioate <=> L-Lysine. meso-2,6-Diaminoheptanedioate <=> L-Lysine + CO2 (R00451, EC 4.1.1.20). Catalysed by diaminopimelate decarboxylase: lysA (C2138_03965).
* Vanillate <=> 3,4-Dihydroxybenzoate. Vanillate + Oxygen + NADH + H+ <=> 3,4-Dihydroxybenzoate + NAD+ + H2O + Formaldehyde (R05274, EC 1.14.13.82). Catalysed by vanillate monooxygenase: C2138_12115; vanillate monooxygenase ferredoxin subunit: C2138_12110.
* D-Fructose <=> D-Fructose 1-phosphate. Protein N(pi)-phospho-L-histidine + D-Fructose <=> Protein histidine + D-Fructose 1-phosphate (R03232, EC 2.7.1.202). Catalysed by fructose PTS system EIIBC or EIIC component: C2138_09990.
* 2-Carboxy-2,5-dihydro-5-oxofuran-2-acetate <=> 3-Carboxy-cis,cis-muconate (R03307, EC 5.5.1.2). Catalysed by 3-carboxy-cis,cis-muconate cycloisomerase: C2138_04075.
* 2-Carboxy-2,5-dihydro-5-oxofuran-2-acetate <=> 2-Oxo-2,3-dihydrofuran-5-acetate. 2-Carboxy-2,5-dihydro-5-oxofuran-2-acetate <=> 2-Oxo-2,3-dihydrofuran-5-acetate + CO2 (R03470, EC 4.1.1.44). Catalysed by 4-carboxymuconolactone decarboxylase: pcaC (C2138_04085).
* D-Allose 6-phosphate <=> D-Allulose 6-phosphate (R09030, EC 5.3.1.6). Catalysed by ribose 5-phosphate isomerase B: C2138_08055.
* 7-Methyl-3-oxo-6-octenoyl-CoA <=> 5-Methylhex-4-enoyl-CoA + Acetyl-CoA. 7-Methyl-3-oxo-6-octenoyl-CoA + CoA <=> 5-Methylhex-4-enoyl-CoA + Acetyl-CoA (R08091, EC 2.3.1.16). Catalysed by acetyl-CoA acyltransferase: C2138_07000.
* 5-Methyl-3-oxo-4-hexenoyl-CoA <=> 3-Methylcrotonyl-CoA. 5-Methyl-3-oxo-4-hexenoyl-CoA + CoA <=> 3-Methylcrotonyl-CoA + Acetyl-CoA (R08095, EC 2.3.1.16). Catalysed by acetyl-CoA acyltransferase: C2138_07000.
* 2-Chloromaleylacetate <=> 2-Maleylacetate. 2-Chloromaleylacetate + NADH <=> 2-Maleylacetate + NAD+ + Cl- (R05355, EC 1.3.1.32). Catalysed by maleylacetate reductase: C2138_00780.
* O-Phospho-L-serine <=> 3-Phosphonooxypyruvate. O-Phospho-L-serine + 2-Oxoglutarate <=> 3-Phosphonooxypyruvate + L-Glutamate (R04173, EC 2.6.1.52). Catalysed by phosphoserine aminotransferase: C2138_01745.
* 2,3,4,5-Tetrahydrodipicolinate <=> (2S,4S)-4-Hydroxy-2,3,4,5-tetrahydrodipicolinate. 2,3,4,5-Tetrahydrodipicolinate + NAD+ + H2O <=> (2S,4S)-4-Hydroxy-2,3,4,5-tetrahydrodipicolinate + NADH + H+ (R04198, EC 1.17.1.8). Catalysed by 4-hydroxy-tetrahydrodipicolinate reductase: C2138_04465.
* 2,3,4,5-Tetrahydrodipicolinate <=> (2S,4S)-4-Hydroxy-2,3,4,5-tetrahydrodipicolinate. 2,3,4,5-Tetrahydrodipicolinate + NADP+ + H2O <=> (2S,4S)-4-Hydroxy-2,3,4,5-tetrahydrodipicolinate + NADPH + H+ (R04199, EC 1.17.1.8). Catalysed by 4-hydroxy-tetrahydrodipicolinate reductase: C2138_04465.
* 2-Bromomaleylacetate <=> 2-Maleylacetate. 2-Bromomaleylacetate + NADH + H+ <=> 2-Maleylacetate + NAD+ + Bromide (R07781, EC 1.3.1.32). Catalysed by maleylacetate reductase: C2138_00780.
* 2,3,4,5-Tetrahydrodipicolinate <=> N-Succinyl-2-L-amino-6-oxoheptanedioate. Succinyl-CoA + 2,3,4,5-Tetrahydrodipicolinate + H2O <=> CoA + N-Succinyl-2-L-amino-6-oxoheptanedioate (R04365, EC 2.3.1.117). Catalysed by 2,3,4,5-tetrahydropyridine-2,6-dicarboxylate N-succinyltransferase: dapD (C2138_09400).
* N-Succinyl-LL-2,6-diaminoheptanedioate <=> N-Succinyl-2-L-amino-6-oxoheptanedioate. N-Succinyl-LL-2,6-diaminoheptanedioate + 2-Oxoglutarate <=> N-Succinyl-2-L-amino-6-oxoheptanedioate + L-Glutamate (R04475, EC 2.6.1.17). Catalysed by acetylornithine/N-succinyldiaminopimelate aminotransferase: C2138_04675; N-succinyldiaminopimelate aminotransferase: C2138_03405.
* 3-Sulfocatechol <=> 2-Hydroxymuconate. 3-Sulfocatechol + Oxygen + H2O <=> 2-Hydroxymuconate + Sulfite (R07795, EC 1.13.11.2). Catalysed by catechol 2,3-dioxygenase: C2138_12095, C2138_12830.
* Chloroacetaldehyde <=> Chloroacetic acid. Chloroacetaldehyde + NAD+ + H2O <=> Chloroacetic acid + NADH + H+ (R05286, EC 1.2.1.3). Catalysed by aldehyde dehydrogenase (NAD+): C2138_04300.
* trans-3-Chloro-2-propene-1-ol <=> trans-3-Chloroallyl aldehyde. trans-3-Chloro-2-propene-1-ol + NAD+ <=> trans-3-Chloroallyl aldehyde + NADH + H+ (R05233, EC 1.1.1.1). Catalysed by S-(hydroxymethyl)glutathione dehydrogenase / alcohol dehydrogenase: C2138_00755, C2138_00825; alcohol dehydrogenase, propanol-preferring: C2138_09045.
* trans-3-Chloroallyl aldehyde <=> trans-3-Chloroacrylic acid. trans-3-Chloroallyl aldehyde + H2O <=> trans-3-Chloroacrylic acid + 2 H+ (R05237, EC 1.2.1.3). Catalysed by aldehyde dehydrogenase (NAD+): C2138_04300.
* cis-3-Chloro-2-propene-1-ol <=> cis-3-Chloroallyl aldehyde. cis-3-Chloro-2-propene-1-ol + NAD+ <=> cis-3-Chloroallyl aldehyde + NADH + H+ (R05234, EC 1.1.1.1). Catalysed by S-(hydroxymethyl)glutathione dehydrogenase / alcohol dehydrogenase: C2138_00755, C2138_00825; alcohol dehydrogenase, propanol-preferring: C2138_09045.
* cis-3-Chloroallyl aldehyde <=> cis-3-Chloroacrylic acid. cis-3-Chloroallyl aldehyde + H2O <=> cis-3-Chloroacrylic acid + 2 H+ (R05238, EC 1.2.1.3). Catalysed by aldehyde dehydrogenase (NAD+): C2138_04300.
* 4-Hydroxyphthalate <=> 3-Hydroxybenzoate. 4-Hydroxyphthalate <=> 3-Hydroxybenzoate + CO2 (R05375, EC 4.1.1.55). Catalysed by 4,5-dihydroxyphthalate decarboxylase: C2138_00905.
* 3-Vinylcatechol <=> 2-Hydroxy-6-oxoocta-2,4,7-trienoate. 3-Vinylcatechol + Oxygen <=> 2-Hydroxy-6-oxoocta-2,4,7-trienoate (R05404, EC 1.13.11.2). Catalysed by catechol 2,3-dioxygenase: C2138_12095, C2138_12830.
* Benzoylacetyl-CoA <=> Benzoyl-CoA. Benzoylacetyl-CoA + CoA <=> Benzoyl-CoA + Acetyl-CoA (R05506, EC 2.3.1.16). Catalysed by acetyl-CoA acyltransferase: C2138_07000.
* 3-(2,3-Dihydroxyphenyl)propanoate <=> 2-Hydroxy-6-oxonona-2,4-diene-1,9-dioate. 3-(2,3-Dihydroxyphenyl)propanoate + Oxygen <=> 2-Hydroxy-6-oxonona-2,4-diene-1,9-dioate (R04376, EC 1.13.11.16). Catalysed by 2,3-dihydroxyphenylpropionate 1,2-dioxygenase: C2138_12155.
* Phenylpropanoate <=> cis-3-(Carboxy-ethyl)-3,5-cyclo-hexadiene-1,2-diol. Phenylpropanoate + Oxygen + NADH + H+ <=> cis-3-(Carboxy-ethyl)-3,5-cyclo-hexadiene-1,2-diol + NAD+ (R06782, EC 1.14.12.19). Catalysed by 3-phenylpropionate/trans-cinnamate dioxygenase ferredoxin reductase component: C2138_01705; 3-phenylpropionate/trans-cinnamate dioxygenase ferredoxin component: C2138_06425.
* 4-Chlorocatechol <=> 5-Chloro-2-hydroxymuconic semialdehyde. 4-Chlorocatechol + Oxygen <=> 5-Chloro-2-hydroxymuconic semialdehyde (R05406, EC 1.13.11.2). Catalysed by catechol 2,3-dioxygenase: C2138_12095, C2138_12830.
* Biuret <=> Urea-1-carboxylate. Biuret + H2O <=> Urea-1-carboxylate + Ammonia (R05563, EC 3.5.1.84). Catalysed by biuret amidohydrolase: C2138_02810.
* Trimethylamine N-oxide <=> Trimethylamine. Trimethylamine + NADPH + H+ + Oxygen <=> Trimethylamine N-oxide + NADP+ + H2O (R05623, EC 1.14.13.148). Catalysed by trimethylamine monooxygenase: C2138_08735.
* 2,5-Dichloro-4-oxohex-2-enedioate <=> 2-Chloro-3-oxoadipate. 2,5-Dichloro-4-oxohex-2-enedioate + 2 NADH + 2 H+ <=> 2-Chloro-3-oxoadipate + Hydrochloric acid + 2 NAD+ (R06848, EC 1.3.1.32). Catalysed by maleylacetate reductase: C2138_00780.
* 1-Hydroxymethylnaphthalene <=> 1-Naphthaldehyde. 1-Hydroxymethylnaphthalene + NAD+ <=> 1-Naphthaldehyde + NADH + H+ (R06917, EC 1.1.1.1). Catalysed by S-(hydroxymethyl)glutathione dehydrogenase / alcohol dehydrogenase: C2138_00755, C2138_00825; alcohol dehydrogenase, propanol-preferring: C2138_09045.
* (2-Naphthyl)methanol <=> 2-Naphthaldehyde. (2-Naphthyl)methanol + NAD+ <=> 2-Naphthaldehyde + NADH + H+ (R06927, EC 1.1.1.1). Catalysed by S-(hydroxymethyl)glutathione dehydrogenase / alcohol dehydrogenase: C2138_00755, C2138_00825; alcohol dehydrogenase, propanol-preferring: C2138_09045.
* 2-Phenylacetamide <=> Phenylacetic acid. 2-Phenylacetamide + H2O <=> Phenylacetic acid + Ammonia (R02540, EC 3.5.1.4). Catalysed by amidase: C2138_03865.
* Benzamide <=> Benzoate. Benzamide + H2O <=> Benzoate + Ammonia (R05590, EC 3.5.1.4). Catalysed by amidase: C2138_03865.
* 2,3,5-Trichloromaleylacetate <=> 2,4-Dichloro-3-oxoadipate. 2,3,5-Trichloromaleylacetate + 2 NADH + 2 H+ <=> 2,4-Dichloro-3-oxoadipate + 2 NAD+ + Hydrochloric acid (R09137, EC 1.3.1.32). Catalysed by maleylacetate reductase: C2138_00780.
* 2,3,5-Trichloromaleylacetate <=> 2,4-Dichloro-3-oxoadipate. 2,3,5-Trichloromaleylacetate + 2 NADPH + 2 H+ <=> 2,4-Dichloro-3-oxoadipate + 2 NADP+ + Hydrochloric acid (R09138, EC 1.3.1.32). Catalysed by maleylacetate reductase: C2138_00780.
* 2-Chloro-5-methylmaleylacetate <=> 5-Methylmaleylacetate. 2-Chloro-5-methylmaleylacetate + NADH + H+ <=> 5-Methylmaleylacetate + NAD+ + Hydrochloric acid (R09223, EC 1.3.1.32). Catalysed by maleylacetate reductase: C2138_00780.
* 5-Methylmaleylacetate <=> 2-Methyl-3-oxoadipate. 5-Methylmaleylacetate + NADH + H+ <=> 2-Methyl-3-oxoadipate + NAD+ (R09224, EC 1.3.1.32). Catalysed by maleylacetate reductase: C2138_00780.
* Methanesulfonic acid <=> Sulfite. Methanesulfonic acid + Reduced FMN + Oxygen <=> FMN + Sulfite + H2O + Formaldehyde (R10206, EC 1.14.14.34, 1.14.14.5). Catalysed by FMN reductase: C2138_01855, C2138_04425.
* Oxamate <=> Ammonia + Oxalate. Oxamate + H2O <=> Oxalate + Ammonia (R11617, EC 3.5.1.126). Catalysed by oxamate amidohydrolase: C2138_02760.
* 3,24-Dioxocholest-4-en-26-oyl-CoA <=> 3-Oxochol-4-en-24-oyl-CoA. 3,24-Dioxocholest-4-en-26-oyl-CoA + CoA <=> 3-Oxochol-4-en-24-oyl-CoA + Propanoyl-CoA (R13467, EC 2.3.1.16). Catalysed by acetyl-CoA acyltransferase: C2138_07000.
* 3,22-Dioxochol-4-en-24-oyl-CoA <=> 3-Oxopregnene-20-carboxyl-CoA. 3,22-Dioxochol-4-en-24-oyl-CoA + CoA <=> 3-Oxopregnene-20-carboxyl-CoA + Acetyl-CoA (R13471, EC 2.3.1.16). Catalysed by acetyl-CoA acyltransferase: C2138_07000.
* 3-[(3aS,4S,5R,7aS)-5-Hydroxy-7a-methyl-1-oxooctahydro-1H-inden-4-yl]-3-oxopropanoyl-CoA <=> (3aS,4S,5R,7aS)-5-Hydroxy-7a-methyl-1-oxooctahydro-1H-indene-4-carboxyl-CoA + Acetyl-CoA. 3-[(3aS,4S,5R,7aS)-5-Hydroxy-7a-methyl-1-oxooctahydro-1H-inden-4-yl]-3-oxopropanoyl-CoA + CoA <=> (3aS,4S,5R,7aS)-5-Hydroxy-7a-methyl-1-oxooctahydro-1H-indene-4-carboxyl-CoA + Acetyl-CoA (R13479, EC 2.3.1.16). Catalysed by acetyl-CoA acyltransferase: C2138_07000.
* 9-Carboxy-6-methyl-3,7-dioxononanoyl-CoA <=> 7-Carboxy-4-methyl-5-oxoheptanoyl-CoA. 9-Carboxy-6-methyl-3,7-dioxononanoyl-CoA + CoA <=> 7-Carboxy-4-methyl-5-oxoheptanoyl-CoA + Acetyl-CoA (R13483, EC 2.3.1.16). Catalysed by acetyl-CoA acyltransferase: C2138_07000.

This pathway is Microbial metabolism in diverse environments - Homoserinimonas hongtaonis.
KEGG pathway salc01120

## Modules complete in this genome
* Formaldehyde assimilation, ribulose monophosphate pathway (M00345)
* Pentose phosphate pathway (Pentose phosphate cycle) (M00004)
* Pentose phosphate pathway, oxidative phase, glucose-6P => ribulose-5P (M00006)
* Pentose phosphate pathway, non-oxidative phase, fructose-6P => ribose-5P (M00007)
* Phosphate acetyltransferase-acetate kinase pathway, acetyl-CoA => acetate (M00579)
* Methylcitrate cycle (M00982)
